A KEGG organism pathway
Organism: Yersinia pestis Nepal516 (biovar Antiqua) (Prokaryotes > Bacteria > Enterobacteria > Yersinia)
Genes are placed on KEGG's reference pathway by orthology. The organism may not use every step.

Interactions and regulation (reference wiring, genes placed by orthology)
* Key: -> activation, -| inhibition, => induced expression, =| repressed expression, --- binding, -+- dissociation, ..> indirect effect, -/- lost interaction, ... state change.
* Orthophosphate is linked to YPN_0885 [phoR] (relation type not given)
* YPN_0885 [phoR] -> YPN_0884 [phoB]; YPN_1374 [phoB1] (phosphorylation)
* YPN_0884 [phoB] => YPN_1759 [ALP]
* YPN_1374 [phoB1] => YPN_1759 [ALP]
* Magnesium cation is linked to YPN_1998 [phoQ] (relation type not given)
* YPN_1998 [phoQ] -> YPN_1997 [phoP] (phosphorylation)
* Polymyxin B is linked to YPN_1998 [phoQ] (relation type not given)
* Potassium cation is linked to YPN_3928 [envZ] (relation type not given)
* YPN_3928 [envZ] -> YPN_3929 [ompR] (phosphorylation)
* YPN_3929 [ompR] => YPN_2755 [ompC]; YPN_2566 [ompF]
* D-Glucose 6-phosphate is linked to YPN_3655 [uhpC] (relation type not given)
* YPN_3655 [uhpC] -> YPN_3656 [uhpB]/YPN_3659 [uhpB]
* YPN_3656 [uhpB]/YPN_3659 [uhpB] -> YPN_3660 [uhpA] (phosphorylation)
* YPN_1769 [rstB] -> YPN_1768 [rstA] (phosphorylation)
* YPN_3778 [cpxA] -> YPN_3777 [cpxR] (phosphorylation)
* YPN_3777 [cpxR] => YPN_0709 [degP]; YPN_0442 [mzrA]
* YPN_0442 [mzrA] -> YPN_3928 [envZ]
* YPN_3094 [creC] -> YPN_3095 [creB] (phosphorylation)
* D-Glucose is linked to the complex of YPN_2760 [rcsC] + YPN_2929 [rcsF] (relation type not given)
* the complex of YPN_2760 [rcsC] + YPN_2929 [rcsF] -> YPN_2757 [rcsD]/YPN_2758 [rcsD] (phosphorylation)
* YPN_2757 [rcsD]/YPN_2758 [rcsD] -> YPN_2759 [rcsB] (phosphorylation)
* YPN_0790 [csrA] => YPN_0710 [barA]
* YPN_0710 [barA] -> YPN_2259 [uvrY] (phosphorylation)
* Fe3+ is linked to YPN_3252 [basS] (relation type not given)
* YPN_3252 [basS] -> YPN_3251 [basR] (phosphorylation)
* YPN_3251 [basR] => YPN_1876 [arnB]
* Copper is linked to YPN_1480 [cusS] (relation type not given)
* YPN_1480 [cusS] -> YPN_1481 [cusR] (phosphorylation)
* YPN_1287 [baeS] -> YPN_1285 [baeR] (phosphorylation)
* YPN_1285 [baeR] => YPN_1288 [mdtD]; YPN_1342 [acrD]
* YPN_1285 [baeR] =| YPN_1291 [mdtA]; YPN_1290 [mdtB]; YPN_1289 [mdtC]
* Potassium cation -> YPN_1176 [kdpD]
* YPN_1176 [kdpD] -> YPN_1175 [kdpE] (phosphorylation)
* YPN_1175 [kdpE] => YPN_1179 [kdpA]; YPN_1178 [kdpB]; YPN_1177 [kdpC]; YPN_1180 [kdpF]
* Ubiquinone/Menaquinone/2-Demethylmenaquinone -| YPN_3437 [arcB]
* YPN_3437 [arcB] -> YPN_0329 [arcA] (phosphorylation)
* YPN_2959 [glnD] -> YPN_1226 [glnB]
* YPN_1226 [glnB] -> YPN_0250 [glnL]
* YPN_0250 [glnL] -> YPN_0249 [glnG] (phosphorylation)
* YPN_0249 [glnG] => YPN_0251 [glnA]
* Zinc cation/Lead is linked to YPN_2825 [zraS] (relation type not given)
* YPN_2825 [zraS] -> YPN_2824 [zraR] (phosphorylation)
* YPN_2824 [zraR] => YPN_2826 [zraP]
* Nitrogen is linked to YPN_0250 [glnL] (relation type not given)
* YPN_1222 [glrK] -> the complex of YPN_1224 [glrR] + YPN_3464 [rpoN] (phosphorylation)
* the complex of YPN_1224 [glrR] + YPN_3464 [rpoN] => YPN_r054 [glmY]
* the complex of YPN_1964 [cheA] + YPN_1987 [aer] group (YPN_1987 [aer], YPN_1955 [tsr], YPN_3006 [tsr], YPN_3709 [tar], YPN_1971 [trg], YPN_1972 [trg], YPN_1954 [tap], YPN_2110 [mcp], YPN_2749 [mcp]) + YPN_1963 [cheW] -> YPN_1951 [cheY]; YPN_1952 [cheB] (phosphorylation)
* YPN_1952 [cheB] -| YPN_1987 [aer] group (demethylation)
* YPN_1953 [cheR] -> YPN_1987 [aer] group (methylation)
* YPN_3413 [ssrA] -> YPN_3414 [ssrB] (phosphorylation)
* YPN_3414 [ssrB] => YPN_3413 [ssrA]; YPN_3414 [ssrB]
* Pyruvate -> YPN_3591 [btsS]
* YPN_3591 [btsS] -> YPN_0812 [btsR] (phosphorylation)
* YPN_0578 [flgM]/YPN_2327 [flgM] -| YPN_2280 [fliA]

Genes
* YPN_0885: PAS/PAC sensor signal transduction histidine kinase [K07636; EC 2.7.13.3]
* YPN_0884: phosphate regulon transcriptional regulatory protein [K07657]
* YPN_1374: two-component response regulator [K07658]
* YPN_1759: alkaline phosphatase precursor [K01077; EC 3.1.3.1]
* YPN_0886: phosphate binding protein [K02040]
* YPN_3974: phosphate-binding periplasmic protein [K02040]
* YPN_1998: sensor protein kinase [K07637; EC 2.7.13.3]
* YPN_1997: response regulator protein [K07660]
* YPN_3928: osmolarity sensor protein [K07638; EC 2.7.13.3]
* YPN_3929: transcriptional regulatory protein [K07659]
* YPN_2755: outer membrane protein C, porin [K09475]
* YPN_2566: outer membrane porin C protein [K09476]
* YPN_3778: two component sensor kinase [K07640; EC 2.7.13.3]
* YPN_3777: two component system response regulatory protein [K07662]
* YPN_0442: membrane protein [K25864]
* YPN_1769: two-component regulatory system, sensor kinase protein [K07639; EC 2.7.13.3]
* YPN_1768: two-component regulatory system, response regulator protein [K07661]
* YPN_0709: global stress requirement protein GsrA [K04771; EC 3.4.21.107]
* YPN_3094: histidine kinase sensor [K07641; EC 2.7.13.3]
* YPN_3095: response regulator [K07663]
* YPN_1287: hypothetical protein [K07642; EC 2.7.13.3]
* YPN_1285: two-component system response regulator [K07664]
* YPN_1291: putitive HlyD family secretion protein [K07799]
* YPN_1290: AcrB/AcrD/AcrF family membrane protein [K07788]
* YPN_1289: AcrB/AcrD/AcrF family membrane protein [K07789]
* YPN_1288: membrane protein [K18326]
* YPN_1342: multidrug efflux protein [K18324]
* YPN_3252: two-component system sensor protein [K07643; EC 2.7.13.3]
* YPN_3251: two-component system response regulator [K07771]
* YPN_1876: conserved hypothetical protein [K07806; EC 2.6.1.87]
* YPN_1480: two-component system sensor protein [K07644; EC 2.7.13.3]
* YPN_1481: transcriptional activator [K07665]
* YPN_3509: hypothetical protein [K07147; EC 1.8.-.-]
* YPN_3510: membrane protein [K17247]
* YPN_1968: hypothetical protein [K02403]
* YPN_1967: flagellum biosynthesis transcription activator [K02402]
* YPN_0594: flagellin [K02406]
* YPN_2281: thermoregulated motility protein [K02406]
* YPN_2280: RNA polymerase sigma factor for flagellar operon [K02405]
* YPN_1966: chemotaxis MotA protein [K02556]
* YPN_1176: two-component regulatory protein sensor kinase KdpD [K07646; EC 2.7.13.3]
* YPN_1175: two-component regulatory protein response regulator KdpE [K07667]
* YPN_1179: potassium-transporting ATPase A chain [K01546]
* YPN_1178: potassium-transporting ATPase B chain [K01547; EC 7.2.2.6]
* YPN_1177: potassium-transporting ATPase C chain [K01548]
* YPN_1180: K+-transporting ATPase, F subunit [K01545]
* YPN_3437: PAS/PAC sensor hybrid histidine kinase [K07648; EC 2.7.13.3]
* YPN_0329: aerobic respiration control protein [K07773]
* YPN_3955: chromosomal replication initiator protein DnaA [K02313]
* YPN_0809: Dcu family, anaerobic C4-dicarboxylate transporter [K07792]
* YPN_0811: hypothetical protein [K07792]
* YPN_2468: NAD-dependent malic enzyme [K00027; EC 1.1.1.38]
* YPN_3591: membrane protein [K27882; EC 2.7.13.3]
* YPN_0812: two-component system response regulator [K27883]
* YPN_1344: nitrate/nitrite response regulator protein NarP [K07685]
* YPN_3311: succinate dehydrogenase subunit A [K00244; EC 1.3.5.1]
* YPN_3312: succinate dehydrogenase subunit B [K00245; EC 1.3.5.1]
* YPN_3313: fumarate reductase hydrophobic protein [K00246]
* YPN_3314: succinate dehydrogenase subunit D [K00247]
* YPN_3655: regulatory protein [K07783]
* YPN_3656: ATP-binding region, ATPase-like [K07675; EC 2.7.13.3]
* YPN_3659: hypothetical protein [K07675; EC 2.7.13.3]
* YPN_3660: two-component system response regulator [K07686]
* YPN_2404: GerR-family transcriptional regulatory protein [K20264]
* YPN_2929: lipoprotein [K06080]
* YPN_2760: two component sensor kinase/response regulator protein RcsC [K07677; EC 2.7.13.3]
* YPN_2757: hypothetical protein [K07676; EC 2.7.13.3]
* YPN_2758: two-component sensor protein like yojN [K07676; EC 2.7.13.3]
* YPN_2759: two component response regulator component B [K07687]
* YPN_0710: Hpt sensor hybrid histidine kinase [K07678; EC 2.7.13.3]
* YPN_2259: response regulator protein [K07689]
* YPN_0790: carbon storage regulator [K03563]
* YPN_1930: hypothetical protein [K27078]
* YPN_1931: hypothetical protein [K27078]
* YPN_1932: hypothetical protein [K27078]
* YPN_1935: membrane protein [K27078]
* YPN_1933: chaperone protein [K07346]
* YPN_MT0066: F1 chaperone protein [K07346]
* YPN_0085: outer membrane usher protein [K07347]
* YPN_1437: hypothetical protein [K07347]
* YPN_1921: outer membrane usher protein [K07347]
* YPN_1934: outer membrane usher protein [K07347]
* YPN_2674: outer membrane usher protein PsaC precursor [K07347]
* YPN_MT0065: F1 capsule anchoring protein [K07347]
* YPN_0552: membrane protein [K02279]
* YPN_0551: hypothetical protein [K02280]
* YPN_0548: conserved hypothetical protein [K02282]
* YPN_0549: hypothetical protein [K02282]
* YPN_0547: type II secretion protein [K02283; EC 7.4.2.8]
* YPN_0546: membrane protein [K12510]
* YPN_0545: hypothetical protein [K12511]
* YPN_2959: (protein-PII) uridylyltransferase [K00990; EC 2.7.7.59]
* YPN_1226: nitrogen regulatory protein P-II [K04751]
* YPN_0250: PAS/PAC sensor signal transduction histidine kinase [K07708; EC 2.7.13.3]
* YPN_0249: nitrogen regulation protein [K07712]
* YPN_0251: L-glutamine synthetase [K01915; EC 6.3.1.2]
* YPN_2825: PAS/PAC sensor signal transduction histidine kinase [K07709; EC 2.7.13.3]
* YPN_2824: Helix-turn-helix, Fis-type [K07713]
* YPN_2826: conserved hypothetical protein [K07803]
* YPN_3642: C4-dicarboxylate transport protein [K11103]
* YPN_3464: RNA polymerase sigma-54 factor [K03092]
* YPN_1222: two-component system sensor kinase [K07711; EC 2.7.13.3]
* YPN_1224: two-component system response regulator [K07715]
* YPN_r054: tke1 RNA [K15841]
* YPN_1953: chemotaxis protein methyltransferase [K00575; EC 2.1.1.80]
* YPN_2110: chemotactic transducer [K03406]
* YPN_2749: methyl-accepting chemotaxis protein [K03406]
* YPN_1955: methyl-accepting chemotaxis protein [K05874]
* YPN_3006: methyl-accepting chemotaxis protein [K05874]
* YPN_3709: methyl-accepting chemotaxis protein II [K05875]
* YPN_1971: hypothetical protein [K05876]
* YPN_1972: methyl-accepting chemotaxis protein III (MCP-III) [K05876]
* YPN_1954: hypothetical protein [K05877]
* YPN_1987: methyl-accepting chemotaxis protein [K03776]
* YPN_1963: chemotaxis protein CheW [K03408]
* YPN_1964: chemotaxis protein CheA [K03407; EC 2.7.13.3]
* YPN_1951: chemotaxis protein CheY [K03413]
* YPN_1952: protein-glutamate methylesterase [K03412; EC 3.1.1.61, 3.5.1.44]
* YPN_2401: C4-dicarboxylate transporter, periplasmic protein [K11688]
* YPN_2402: C4-dicarboxylate transporter, small subunit [K11689]
* YPN_2403: C4-dicarboxylate transporter, large subunit [K11690]
* YPN_3413: two-component sensor/regulator [K14978]
* YPN_3414: two-component response regulator [K14979]
* YPN_1097: glutamate/aspartate transport ATP-binding protein [K10004; EC 7.4.2.1]
* YPN_1098: glutamate/aspartate transport system permease [K10002]
* YPN_1099: glutamate/aspartate transport system permease [K10003]
* YPN_1100: amino acid-binding protein precursor [K10001]
* YPN_3892: cAMP-regulatory protein [K10914]
* YPN_3147: L-glutaminase [K01425; EC 3.5.1.2]
* YPN_2881: cytochrome D ubiquinol oxidase subunit I [K00425; EC 7.1.1.7]
* YPN_2880: cytochrome D ubiquinol oxidase subunit II [K00426; EC 7.1.1.7]
* YPN_1717: hypothetical protein [K12530]
* YPN_1719: hypothetical protein [K12532]
* YPN_1721: toxin transport protein [K12531]
* YPN_0480: membrane protein [K12340]
* YPN_0521: ABC-transporter outer membrane component [K12340]
* YPN_0099: UDP-N-Acetylglucosamine 2-epimerase [K01791; EC 5.1.3.14]
* YPN_0100: UDP-glucose/GDP-mannose dehydrogenase [K02472; EC 1.1.1.336]
* YPN_0294: pectinesterase [K01051; EC 3.1.1.11]
* YPN_0578: flagellar regulatory protein [K02398]
* YPN_2327: negative regulator of flagellin synthesis [K02398]

The pathway described above: Two-component system - Yersinia pestis Nepal516 (biovar Antiqua)
KEGG pathway ypn02020
Class: Environmental Information Processing > Signal transduction

Two-component signal transduction systems enable bacteria to sense, respond, and adapt to changes in their environment or in their intracellular state. Each two-component system consists of a sensor protein-histidine kinase (HK) and a response regulator (RR). In the prototypical two-component pathway, the sensor HK phosphorylates its own conserved His residue in response to a signal(s) in the environment. Subsequently, the phosphoryl group of HK is transferred onto a specific Asp residue on the RR. The activated RR can then effect changes in cellular physiology, often by regulating gene expression. Two-component pathways thus often enable cells to sense and respond to stimuli by inducing changes in transcription.
